Base excision repair - Bacillus cereus B4264
KEGG pathway bcb03410
Organism: Bacillus cereus B4264 (Prokaryotes > Bacteria > Bacilli > Bacillus)
Derived from the reference map by orthology, which does not show that the pathway is active here.
Class: Genetic Information Processing > Replication and repair

## Genes
- nth (BCB4264_A1603): endonuclease III [K10773; EC 3.2.2.-, 4.2.99.18]
- ung (BCB4264_A5521): uracil-DNA glycosylase [K03648; EC 3.2.2.27]
- mutY (BCB4264_A0525): A/G-specific adenine glycosylase [K03575; EC 3.2.2.31]
- BCB4264_A0922: methylpurine-DNA glycosylase family protein [K03652; EC 3.2.2.21]
- mutM (BCB4264_A4696): DNA-formamidopyrimidine glycosylase [K10563; EC 3.2.2.23, 4.2.99.18]
- BCB4264_A0490: endonuclease III domain protein [K01247; EC 3.2.2.21]
- alkA (BCB4264_A3842): DNA-3-methyladenine glycosidase [K01247; EC 3.2.2.21]
- BCB4264_A1585: uracil-DNA glycosylase family protein [K21929; EC 3.2.2.27]
- exoA (BCB4264_A3839): exodeoxyribonuclease III [K01142; EC 3.1.11.2]
- nfo (BCB4264_A4402): deoxyribonuclease IV (phage-T(4)-induced) [K01151; EC 3.1.21.2]
- polA (BCB4264_A4697): DNA-directed DNA polymerase [K02335; EC 2.7.7.7]
- recJ (BCB4264_A4528): single-stranded-DNA-specific exonuclease RecJ [K07462; EC 3.1.-.-]
- ligA (BCB4264_A0352): DNA ligase (NAD(+)) [K01972; EC 6.5.1.2]
